AGORA2 Salmonella enterica subsp enterica serovar Newport str Levine 15: Glycine, serine, alanine, and threonine metabolism
Organism: Salmonella enterica subsp enterica serovar Newport str Levine 15
21 reactions and 38 genes.

- ammonioacetone + H2O + O2 → Hydrogen peroxide + methylglyoxal + Ammonium in the cytosol. Aminoacetone:Oxygen Oxidoreductase (Deaminating) (Flavin-Containing) (EC 1.4.3.21, 1.4.3.4, 1.4.3.6), encoded by WP_001094307.1. Rhea 28189; KEGG R02529; MetaNetX MNXR95149.
- L-aspartate + ATP → 4-Phospho-L-aspartate + ADP in the cytosol. aspartate kinase, irreversible, encoded by 930779.3.1927.peg or 930779.3.3892.peg or 930779.3.4363.peg.
- L-Aspartate 4-semialdehyde + NADP+ + phosphate ⇌ 4-Phospho-L-aspartate + H+ + NADPH in the cytosol. aspartate-semialdehyde dehydrogenase (EC 1.2.1.11), encoded by 930779.3.323_2.peg or 930779.3.4156_2.peg. MetaNetX MNXR832.
- Choline sulfate + H2O → Choline + H+ + sulfate in the cytosol. Choline sulfate sulfohydrolase (EC 3.1.6.6), encoded by SEENLE15_RS20515. MetaNetX MNXR1156.
- Choline + NAD+ → betaine aldehyde + H+ + NADH in the cytosol. choline dehydrogenase (EC 1.1.1.-, 1.1.1.1), encoded by SEENLE15_RS11475 or SEENLE15_RS21575 or SEENLE15_RS16600 or SEENLE15_RS12455 or WP_000152557.1 or WP_000864928.1. Rhea 33054; KEGG R08557; MetaNetX MNXR96697.
- L-homoserine + NAD+ ⇌ L-Aspartate 4-semialdehyde + H+ + NADH in the cytosol. homoserine dehydrogenase (NADH) (EC 1.1.1.3), encoded by 930779.3.1927_1.peg or 930779.3.3892_1.peg. MetaNetX MNXR3044.
- L-homoserine + NADP+ ⇌ L-Aspartate 4-semialdehyde + H+ + NADPH in the cytosol. homoserine dehydrogenase (NADPH) (EC 1.1.1.3), encoded by 930779.3.1927.peg or 930779.3.3892.peg. MetaNetX MNXR3045.
- ATP + L-homoserine → ADP + H+ + O-phosphonato-L-homoserine(2-) in the cytosol. homoserine kinase (EC 2.7.1.39), encoded by 930779.3.3891_6.peg. Rhea 13988; KEGG R01771; MetaNetX MNXR100737.
- H2O + O-phosphonato-L-homoserine(2-) → phosphate + L-threonine in the cytosol. Threonine Synthase (EC 4.2.3.1), encoded by 930779.3.3890.peg. KEGG R01466; MetaNetX MNXR104846.
- L-threonine → Acetaldehyde + Glycine in the cytosol. Threonine aldolase, encoded by 930779.3.3572.peg.
- Glycine + H+ + Lipoylprotein → S-Aminomethyldihydrolipoylprotein + CO2 in the cytosol. glycine-cleavage complex (EC 1.4.4.2), encoded by SEENLE15_RS04145. MetaNetX MNXR55549.
- S-Aminomethyldihydrolipoylprotein + 5,6,7,8-Tetrahydrofolate → Dihydrolipolprotein + 5,10-Methylenetetrahydrofolate + Ammonium in the cytosol. glycine cleavage complex (EC 2.1.2.10), encoded by (SEENLE15_RS04140 and SEENLE15_RS04135) or (SEENLE15_RS07075 or WP_001028593.1). MetaNetX MNXR82977.
- Dihydrolipolprotein + NAD+ → H+ + Lipoylprotein + NADH in the cytosol. glycine-cleavage complex (EC 1.8.1.4), encoded by (SEENLE15_RS04140 and SEENLE15_RS04145) or (unknown gene and SEENLE15_RS04140 and unknown gene) or WP_000972957.1. MetaNetX MNXR2572.
- L-serine + 5,6,7,8-Tetrahydrofolate ⇌ Glycine + H2O + 5,10-Methylenetetrahydrofolate in the cytosol. Glycine Hydroxymethyltransferase, Reversible (EC 2.1.2.1), encoded by 930779.3.4624.peg. Rhea 15484; KEGG R00945; MetaNetX MNXR100142.
- Acetyl-CoA + Glycine → L-2-amino-3-oxobutanoic acid + CoA in the cytosol. glycine C-acetyltransferase irreversible, encoded by 930779.3.3737_4.peg.
- NAD+ + L-threonine → L-2-amino-3-oxobutanoic acid + H+ + NADH in the cytosol. L-threonine dehydrogenase (EC 1.1.1.103), encoded by 930779.3.3736.peg. MetaNetX MNXR69968.
- L-threonine → 2-Oxobutanoate + Ammonium in the cytosol. L-Threonine Deaminase (EC 4.3.1.19), encoded by 930779.3.1731_3.peg or 930779.3.2261_2.peg. KEGG R00996; MetaNetX MNXR104714.
- H2O + H+ + O-Carbamoyl-L-serine ⇌ CO2 + 2 Ammonium + Pyruvate in the cytosol. O-carbamoyl-L-serine ammonia-lyase (decarboxylating; pyruvate-forming), encoded by WP_000624274.1 or WP_000626384.1 or WP_001532999.1.
- 3-phosphonatooxypyruvate(3-) + L-glutamate → 2-Oxoglutarate + O-Phospho-L-serine in the cytosol. Phosphoserine Transaminase (EC 2.6.1.52), encoded by 930779.3.4773_2.peg. Rhea 14332; KEGG R04173; MetaNetX MNXR103225.
- H2O + O-Phospho-L-serine → phosphate + L-serine in the cytosol. Phosphoserine Phosphatase (L-Serine) (EC 3.1.3.3), encoded by 930779.3.1247_4.peg or 930779.3.3914_4.peg or 930779.3.3915_4.peg. Rhea 21211; KEGG R00582; MetaNetX MNXR103260.
- D-serine → Ammonium + Pyruvate in the cytosol. d_Serine deaminase (EC 4.3.1.18), encoded by WP_000427999.1 or SEENLE15_RS00190. MetaNetX MNXR84189.

Genes: WP_001094307.1, 930779.3.323_2.peg, 930779.3.4156_2.peg, 930779.3.1927.peg, 930779.3.3892.peg, 930779.3.4363.peg, SEENLE15_RS11475, SEENLE15_RS21575, SEENLE15_RS16600, SEENLE15_RS12455, WP_000152557.1, WP_000864928.1, SEENLE15_RS20515, SEENLE15_RS04145, SEENLE15_RS04140, SEENLE15_RS04135, SEENLE15_RS07075, WP_001028593.1, WP_000972957.1, 930779.3.4624.peg, 930779.3.3737_4.peg, 930779.3.1927_1.peg, 930779.3.3892_1.peg, 930779.3.3891_6.peg, WP_000624274.1, WP_000626384.1, WP_001532999.1, 930779.3.4773_2.peg, 930779.3.1247_4.peg, 930779.3.3914_4.peg, 930779.3.3915_4.peg, WP_000427999.1, SEENLE15_RS00190, 930779.3.3572.peg, 930779.3.3736.peg, 930779.3.1731_3.peg, 930779.3.2261_2.peg, 930779.3.3890.peg